SRR9220673.asm1 (Gibbons-Lab/2021_microbiome_course_data): Pyrimidine metabolism
Organism: an organism or community that the file does not name
21 reactions and 7 genes.
The model file names no subsystems; reactions are grouped by the subsystem or pathway that their identifiers have in BiGG, VMH, KEGG or MetaCyc, so a group may be only a fragment of its pathway.

- Cytidine + DATP -> CMP + DADP + H+ in the cytosol. DATP:cytidine 5'-phosphotransferase (EC 2.7.1.48), encoded by k141_409_20.
- DATP + Uridine -> DADP + H+ + UMP in the cytosol. DATP:uridine 5'-phosphotransferase (EC 2.7.1.48), encoded by k141_409_20.
- DCMP + H2O + H+ -> DUMP + Ammonium in the cytosol. DCMP deaminase (EC 3.5.4.12), encoded by k141_324_22.
- Cytidine + DGTP -> CMP + DGDP + H+ in the cytosol. DGTP:cytidine 5'-phosphotransferase (EC 2.7.1.48), encoded by k141_409_20.
- DGTP + Uridine -> DGDP + H+ + UMP in the cytosol. DGTP:uridine 5'-phosphotransferase (EC 2.7.1.48), encoded by k141_409_20.
- 5,6-dihydrouracil + H2O -> N-Carbamoyl-beta-alanine + H+ in the cytosol. Dihydropyrimidinase (EC 3.5.2.2), encoded by k141_153_25.
- N-Carbamoyl-beta-alanine + H2O + 2 H+ -> Beta-Alanine + CO2 + Ammonium in the cytosol. Beta-ureidopropionase (EC 3.5.1.6), encoded by k141_26_16.
- Cytidine + DTTP -> CMP + DTDP + H+ in the cytosol. DTTP:cytidine 5'-phosphotransferase (EC 2.7.1.48), encoded by k141_409_20.
- DTTP + Uridine -> DTDP + H+ + UMP in the cytosol. DTTP:uridine 5'-phosphotransferase (EC 2.7.1.48), encoded by k141_409_20.
- H2O + UTP -> H+ + Phosphate + UDP in the cytosol. Nucleoside-triphosphatase (UTP) (EC 3.1.3.2, 3.6.1.15, 3.6.1.39, 3.6.1.5), encoded by k141_228_7.
- CTP + Reduced FMN -> DCTP + FMN C17H19N4O9P + H2O in the cytosol. RNTR3_2, encoded by k141_80_45.
- Cytidine + DCTP -> CMP + DCDP + H+ in the cytosol. DCTP:cytidine 5'-phosphotransferase (EC 2.7.1.48), encoded by k141_409_20.
- DCTP + Uridine -> DCDP + H+ + UMP in the cytosol. DCTP:uridine 5'-phosphotransferase (EC 2.7.1.48), encoded by k141_409_20.
- Reduced FMN + UTP -> DUTP + FMN C17H19N4O9P + H2O in the cytosol. RNTR4_2, encoded by k141_80_45.
- Cytidine + DUTP <-> CMP + DUDP + H+ in the cytosol. DUTP:cytidine 5'-phosphotransferase (EC 2.7.1.48), encoded by k141_409_20.
- DUTP + Uridine -> DUDP + H+ + UMP in the cytosol. DUTP:uridine 5'-phosphotransferase (EC 2.7.1.48), encoded by k141_409_20.
- Cytidine + UTP -> CMP + H+ + UDP in the cytosol. UTP:cytidine 5'-phosphotransferase (EC 2.7.1.48), encoded by k141_409_20.
- Uridine + UTP -> H+ + UDP + UMP in the cytosol. UTP:uridine 5'-phosphotransferase (EC 2.7.1.48), encoded by k141_409_20.
- Cytidine + ITP -> CMP + H+ + IDP in the cytosol. ITP:cytidine 5'-phosphotransferase (EC 2.7.1.48), encoded by k141_409_20.
- H+ + IDP + Phosphoenolpyruvate -> ITP + Pyruvate in the cytosol. Pyruvate kinase(5) (EC 2.7.1.40), encoded by k141_140_6.
- ITP + Uridine -> H+ + IDP + UMP in the cytosol. Uridine kinase (ITP:Uridine) (EC 2.7.1.48), encoded by k141_409_20.

Genes: k141_26_16, k141_409_20, k141_324_22, k141_153_25, k141_228_7, k141_140_6, k141_80_45